Miscellaneous in Streptococcus agalactiae CCUG 45061
Subsystem of AGORA2 Streptococcus agalactiae CCUG 45061, a genome-scale metabolic model of Streptococcus agalactiae CCUG 45061, version 2.01. It holds 10 reactions and 17 genes.

- L-arginine + Glyceraldehyde 3-phosphate <-> H+ + L-N2-(2-Carboxyethyl)arginine + phosphate in the cytosol. D-Glyceraldehyde 3-phosphate phosphatase, encoded by WP_001226242.1 or murA or SAG0075_RS114295 or SAG0075_RS114410.
- CO2 + H2O <-> H+ + Bicarbonate in the cytosol. Carboxylic Acid Dissociation (EC 4.2.1.1), encoded by SAG0075_RS111805 or (WP_000214742.1 or QOR44_RS02155).
- Peptidylproline-(Omega=0) <-> Peptidylproline-(Omega=180) in the cytosol. Peptidylproline Cis-Trans-Isomerase (EC 5.2.1.8), encoded by WP_000933071.1.
- tRNA-Containing-N7-Methylguanine + S-Adenosyl-L-homocysteine + H+ <-> tRNA-Guanine + S-Adenosyl-L-methionine in the cytosol. S-Adenosyl-L-Methionine:tRNA Guanine N7-Methyltransferase; (EC 2.1.1.33), encoded by WP_000452018.1 or WP_000670052.1 or WP_000932323.1 or WP_001049189.1.
- 2-Hydroxymethylnaphthalene + NAD+ <-> 2-Naphthaldehyde + H+ + NADH in the cytosol. alcohol:NAD+ oxidoreductase, encoded by QOR44_RS07990 or SAG0075_RS121280 or SAG0075_RS116020 or SAG0075_RS116025.
- 1-Hydroxymethylnaphthalene + NAD+ <-> 1-Naphthaldehyde + H+ + NADH in the cytosol. alcohol:NAD+ oxidoreductase, encoded by SAG0075_RS121280 or QOR44_RS07990 or SAG0075_RS116025 or SAG0075_RS116020.
- Primary alcohol + NAD+ <-> Aldehyde + H+ + NADH in the cytosol. primary_alcohol:NAD+ oxidoreductase, encoded by SAG0075_RS121280 or QOR44_RS07990 or SAG0075_RS116025 or SAG0075_RS116020.
- Secondary alcohol + NAD+ <-> H+ + Ketone + NADH in the cytosol. Secondary_alcohol:NAD+ oxidoreductase, encoded by SAG0075_RS116020 or SAG0075_RS116025 or QOR44_RS07990 or SAG0075_RS121280.
- D-tagatofuranose 6-phosphate(2-) + CTP <-> D-tagatofuranose 1,6-bisphosphate(4-) + CDP + H+ in the cytosol. CTP:D-Tagatose 6-Phosphate 1-Phosphotransferase, encoded by SAG0075_RS117855.
- D-tagatofuranose 6-phosphate(2-) + ITP(3-) <-> D-tagatofuranose 1,6-bisphosphate(4-) + H+ + IDP(3-) in the cytosol. ITP:D-Tagatose 6-Phosphate 1-Phosphotransferase, encoded by SAG0075_RS117855.